# Arginine and proline metabolism - Psychrobacter sp. AntiMn-1
KEGG pathway psya00330
Organism: Psychrobacter sp. AntiMn-1 (Prokaryotes > Bacteria > other Gammaproteobacteria > Psychrobacter)
Genes are placed on KEGG's reference pathway by orthology. The organism may not use every step.
Class: Metabolism > Amino acid metabolism

[Proline biosynthesis, glutamate => proline (module M00015, complete in this genome)]
(1) L-Glutamate => L-Glutamyl 5-phosphate. ATP + L-Glutamate <=> ADP + L-Glutamyl 5-phosphate (R00239, EC 2.7.2.11). Catalysed by glutamate 5-kinase: AOT82_2733.
(2) L-Glutamyl 5-phosphate => L-Glutamate 5-semialdehyde. L-Glutamate 5-semialdehyde + Orthophosphate + NADP+ <=> L-Glutamyl 5-phosphate + NADPH + H+ (R03313, EC 1.2.1.41). Catalysed by glutamate-5-semialdehyde dehydrogenase: AOT82_1435.
(3) L-Glutamate 5-semialdehyde <=> (S)-1-Pyrroline-5-carboxylate. L-Glutamate 5-semialdehyde <=> (S)-1-Pyrroline-5-carboxylate + H2O (R03314). Non-enzymatic.
(4) (S)-1-Pyrroline-5-carboxylate <=> L-Proline. L-Proline + NADP+ <=> (S)-1-Pyrroline-5-carboxylate + NADPH + H+ (R01251, EC 1.5.1.2). Catalysed by pyrroline-5-carboxylate reductase: AOT82_1606.

[Proline degradation, proline => glutamate (module M00970, complete in this genome)]
(1) L-Proline => (S)-1-Pyrroline-5-carboxylate. L-Proline + Quinone <=> (S)-1-Pyrroline-5-carboxylate + Hydroquinone (R01253, EC 1.5.5.2). Catalysed by RHH-type transcriptional regulator, proline utilization regulon repressor / proline dehydrogenase / delta 1-pyrroline-5-carboxylate dehydrogenase: AOT82_222.
(2) (S)-1-Pyrroline-5-carboxylate <=> L-Glutamate 5-semialdehyde. L-Glutamate 5-semialdehyde <=> (S)-1-Pyrroline-5-carboxylate + H2O (R03314). Non-enzymatic.
(3) L-Glutamate 5-semialdehyde => L-Glutamate. L-Glutamate 5-semialdehyde + NADP+ + H2O <=> L-Glutamate + NADPH + H+ (R13148, EC 1.2.1.88). Catalysed by RHH-type transcriptional regulator, proline utilization regulon repressor / proline dehydrogenase / delta 1-pyrroline-5-carboxylate dehydrogenase: AOT82_222.

[Further reactions]
  N4-Acetylaminobutanal => 4-Acetamidobutanoate. N4-Acetylaminobutanal + NAD+ + H2O <=> 4-Acetamidobutanoate + NADH + H+ (R05050, EC 1.2.1.3). Catalysed by aldehyde dehydrogenase (NAD+): AOT82_603.
  (S)-1-Pyrroline-5-carboxylate <=> L-Proline. L-Proline + NAD+ <=> (S)-1-Pyrroline-5-carboxylate + NADH + H+ (R01248, EC 1.5.1.2). Catalysed by pyrroline-5-carboxylate reductase: AOT82_1606.
  L-Ornithine => Putrescine. L-Ornithine <=> Putrescine + CO2 (R00670, EC 4.1.1.17). Catalysed by ornithine decarboxylase: AOT82_1782.
  4-Guanidinobutanamide => 4-Guanidinobutanoate. 4-Guanidinobutanamide + H2O <=> 4-Guanidinobutanoate + Ammonia (R03180, EC 3.5.1.4). Catalysed by amidase: AOT82_1307.
  4-Aminobutyraldehyde => 4-Aminobutanoate. 4-Aminobutyraldehyde + NADP+ + H2O <=> 4-Aminobutanoate + NADPH + H+ (R01986, EC 1.2.1.3). Catalysed by aldehyde dehydrogenase (NAD+): AOT82_603.
  4-Aminobutyraldehyde => 4-Aminobutanoate. 4-Aminobutyraldehyde + NAD+ + H2O <=> 4-Aminobutanoate + NADH + H+ (R02549, EC 1.2.1.3). Catalysed by aldehyde dehydrogenase (NAD+): AOT82_603.
  Carboxyspermidine => Spermidine. Carboxyspermidine <=> Spermidine + CO2 (R09081, EC 4.1.1.96). Catalysed by carboxynorspermidine decarboxylase: AOT82_577.
  L-Glutamate 5-semialdehyde => L-Glutamate. L-Glutamate 5-semialdehyde + NAD+ + H2O <=> L-Glutamate + NADH + H+ (R00245, EC 1.2.1.88). Catalysed by RHH-type transcriptional regulator, proline utilization regulon repressor / proline dehydrogenase / delta 1-pyrroline-5-carboxylate dehydrogenase: AOT82_222.
  (S)-1-Pyrroline-5-carboxylate => L-Glutamate. (S)-1-Pyrroline-5-carboxylate + NAD+ + 2 H2O <=> L-Glutamate + NADH + H+ (R00707, EC 1.2.1.88). Catalysed by RHH-type transcriptional regulator, proline utilization regulon repressor / proline dehydrogenase / delta 1-pyrroline-5-carboxylate dehydrogenase: AOT82_222.
  L-1-Pyrroline-3-hydroxy-5-carboxylate => Hydroxyproline. Hydroxyproline + NAD+ <=> L-1-Pyrroline-3-hydroxy-5-carboxylate + NADH + H+ (R03291, EC 1.5.1.2). Catalysed by pyrroline-5-carboxylate reductase: AOT82_1606.
  L-1-Pyrroline-3-hydroxy-5-carboxylate => Hydroxyproline. Hydroxyproline + NADP+ <=> L-1-Pyrroline-3-hydroxy-5-carboxylate + NADPH + H+ (R03293, EC 1.5.1.2). Catalysed by pyrroline-5-carboxylate reductase: AOT82_1606.
  L-4-Hydroxyglutamate semialdehyde => L-erythro-4-Hydroxyglutamate. L-erythro-4-Hydroxyglutamate + NADH + H+ <=> L-4-Hydroxyglutamate semialdehyde + NAD+ + H2O (R05051, EC 1.2.1.88). Catalysed by RHH-type transcriptional regulator, proline utilization regulon repressor / proline dehydrogenase / delta 1-pyrroline-5-carboxylate dehydrogenase: AOT82_222.
  L-erythro-4-Hydroxyglutamate => (4R)-4-Hydroxy-2-oxoglutarate. L-erythro-4-Hydroxyglutamate + 2-Oxoglutarate <=> (4R)-4-Hydroxy-2-oxoglutarate + L-Glutamate (R05052, EC 2.6.1.1). Catalysed by aspartate aminotransferase: AOT82_899.
  L-1-Pyrroline-3-hydroxy-5-carboxylate => L-erythro-4-Hydroxyglutamate. L-1-Pyrroline-3-hydroxy-5-carboxylate + NAD+ + 2 H2O <=> L-erythro-4-Hydroxyglutamate + NADH + H+ (R04444, EC 1.2.1.88). Catalysed by RHH-type transcriptional regulator, proline utilization regulon repressor / proline dehydrogenase / delta 1-pyrroline-5-carboxylate dehydrogenase: AOT82_222.
  L-1-Pyrroline-3-hydroxy-5-carboxylate => L-erythro-4-Hydroxyglutamate. L-1-Pyrroline-3-hydroxy-5-carboxylate + NADP+ + 2 H2O <=> L-erythro-4-Hydroxyglutamate + NADPH + H+ (R04445, EC 1.2.1.88). Catalysed by RHH-type transcriptional regulator, proline utilization regulon repressor / proline dehydrogenase / delta 1-pyrroline-5-carboxylate dehydrogenase: AOT82_222.
  Carboxynorspermidine => Norspermidine. Carboxynorspermidine <=> Norspermidine + CO2 (R09082, EC 4.1.1.96). Catalysed by carboxynorspermidine decarboxylase: AOT82_577.

[Compounds on the reference map, across all species]
Peptide; S-Adenosyl-L-methionine; Pyruvate; L-Glutamate; Glyoxylate; L-Arginine; L-Ornithine; Urea; Putrescine; L-Proline; Agmatine; Sarcosine; p-Coumaroyl-CoA; Creatine; Spermidine; 4-Aminobutanoate; Feruloyl-CoA; 5-Aminopentanoate; N-Carbamoylputrescine; L-Aspartate 4-semialdehyde; Nitric oxide; 4-Aminobutyraldehyde; Guanidinoacetate; Spermine; D-Proline; Creatinine; Homocarnosine; 1,3-Diaminopropane; 4-Guanidinobutanoate; N-Carbamoylsarcosine; 5-Amino-2-oxopentanoic acid; S-Adenosylmethioninamine; Hydroxyproline; L-Glutamate 5-semialdehyde; N-Acetyl-L-glutamate 5-semialdehyde; Nopaline; Phosphocreatine; N-Methylhydantoin; 4-Guanidinobutanal; N-Acetylputrescine; 4-Acetamidobutanoate; 4-Guanidinobutanamide; Phosphoguanidinoacetate; L-Glutamyl 5-phosphate; N2-Succinyl-L-arginine; Norspermidine; N2-Succinyl-L-ornithine; 1-Pyrroline-2-carboxylate; 5-Guanidino-2-oxopentanoate; (S)-1-Pyrroline-5-carboxylate; Octopine; L-1-Pyrroline-3-hydroxy-5-carboxylate; trans-3-Hydroxy-L-proline; N-Succinyl-L-glutamate; N-Succinyl-L-glutamate 5-semialdehyde; N(omega)-Hydroxyarginine; N4-Acetylaminobutanal; L-4-Hydroxyglutamate semialdehyde; L-Arginine phosphate; (4R)-4-Hydroxy-2-oxoglutarate; L-erythro-4-Hydroxyglutamate; Feruloylputrescine; gamma-L-Glutamylputrescine; gamma-Glutamyl-gamma-aminobutyraldehyde; 4-(L-gamma-Glutamylamino)butanoate; Carboxyspermidine; Carboxynorspermidine; p-Coumaroylputrescine; cis-3-Hydroxy-L-proline; N1-(3-Aminopropyl)agmatine; N1-[(S)-3-amino-3-carboxypropyl]agmatine

[Modules complete in this genome]
  Proline biosynthesis, glutamate => proline (M00015)
  Proline degradation, proline => glutamate (M00970)

[Related pathways]
  Citrate cycle (TCA cycle); Arginine biosynthesis; Alanine, aspartate and glutamate metabolism; Glycine, serine and threonine metabolism; Cysteine and methionine metabolism; Lysine degradation; beta-Alanine metabolism; D-Amino acid metabolism; Glutathione metabolism; Glyoxylate and dicarboxylate metabolism; Butanoate metabolism; Pantothenate and CoA biosynthesis
